One subsystem of Path2Models BMID000000141742, a genome-scale metabolic model of Escherichia coli O157:H7 (strain EC4115 / EHEC): 7 reactions and 8 genes.
The model assigns no subsystems; reactions are grouped by the KEGG pathway of their KEGG reaction, so a group may be only a fragment of its pathway. Arrows are two-way because the pipeline did not curate directions.

1. ATP:D-glucose 6-phosphotransferase, EC 2.7.1.1, 2.7.1.2
   H(+) + beta-D-glucose 6-phosphate(2-) + ADP <=> ATP + D-glucopyranose  (intracellular)
   Genes: ECH74115_3620

2. 1D-myo-Inositol 3-phosphate phosphohydrolase, EC 3.1.3.25
   H2O + 1D-myo-inositol 3-phosphate(2-) <=> myo-inositol + phosphate  (intracellular)
   Genes: ECH74115_3765

3. alpha-D-Glucose 1-phosphate 1,6-phosphomutase, EC 5.4.2.2, 5.4.2.5
   beta-D-glucose 6-phosphate(2-) <=> alpha-D-glucose 1-phosphate(2-)  (intracellular)
   Genes: ECH74115_0783

4. dTTP:alpha-D-glucose-1-phosphate thymidylyltransferase, EC 2.7.7.24, 2.7.7.33
   H(+) + diphosphate(3-) + dTDP-alpha-D-glucose <=> H(+) + dTTP(3-) + alpha-D-glucose 1-phosphate(2-)  (intracellular)
   Genes: ECH74115_5222 or MetaCyc_GHOB_5202_MONOMER

5. dTDP-4-dehydro-6-deoxy-D-glucose 3,5-epimerase, EC 5.1.3.13
   dTDP-4-dehydro-6-deoxy-L-mannose(2-) <=> dTDP-4-dehydro-6-deoxy-alpha-D-glucose  (intracellular)

6. dTDPglucose 4,6-hydro-lyase, EC 4.2.1.46
   H2O + dTDP-4-dehydro-6-deoxy-alpha-D-glucose <=> dTDP-alpha-D-glucose  (intracellular)
   Genes: ECH74115_5221 or MetaCyc_GHOB_5201_MONOMER

7. dTDP-6-deoxy-L-talose:NADP+ 4-oxidoreductase, EC 1.1.1.133, 1.1.1.134
   H(+) + dTDP-4-dehydro-6-deoxy-L-mannose(2-) + NADPH <=> NADP(+) + dTDP-6-deoxy-beta-L-mannose  (intracellular)
   Genes: MetaCyc_GHOB_4951_MONOMER

Subsystem: Streptomycin biosynthesis